KBase model GCF_000756615.1: Benzoate degradation
Organism: Paenibacillus durus
3 reactions and 4 genes.
The model file names no subsystems; reactions are grouped by the subsystem or pathway that their identifiers have in BiGG, VMH, KEGG or MetaCyc, so a group may be only a fragment of its pathway.

- NADP + (S)-3-Hydroxybutyryl-CoA <-> NADPH + H+ + Acetoacetyl-CoA in the cytosol. (S)-3-Hydroxybutanoyl-CoA:NADP+ oxidoreductase (EC 1.1.1.157), encoded by PDUR_RS16595.
- H+ + 4-Carboxymuconolactone -> CO2 + 3-oxoadipate-enol-lactone in the cytosol. 4-Carboxymuconolactone carboxy-lyase (EC 4.1.1.44), encoded by PDUR_RS02520 and PDUR_RS10290.
- 2-Hydroxymuconate -> 4-Oxalocrotonate in the cytosol. 4-oxalocrotonate tautomerase (EC 5.3.2.-, 5.3.2.6), encoded by PDUR_RS01090.